Squalene and cholesterol synthesis in Escherichia coli KTE203
Subsystem of AGORA2 Escherichia coli KTE203, a genome-scale metabolic model of Escherichia coli KTE203, version 2.01. It holds 4 reactions and 7 genes.

- (R)-5-Diphosphomevalonate + ATP -> ADP + CO2 + Isopentenyl diphosphate + phosphate in the cytosol. Diphosphomevalonate Decarboxylase, Cytosol, encoded by WP_000137657.1.
- Isopentenyl diphosphate <-> Dimethylallyl diphosphate in the cytosol. Isopentenyl-Diphosphate D-Isomerase (EC 5.3.3.2), encoded by WP_001192814.1 or A15G_RS02425.
- Farnesyl diphosphate <-> alpha-Farnesene + Diphosphate in the cytosol. (2E,6E)-farnesyl-diphosphate diphosphate-lyase(alpha-farnesene-forming), encoded by A15G_RS05005 or WP_000918470.1.
- ATP + (R)-mevalonate -> (R)-5-phosphonatomevalonate(3-) + ADP + H+ in the cytosol. Mevalonate Kinase (ATP) Cytosol, encoded by WP_001219312.1 or A15G_RS04885.

Genes: WP_000137657.1, A15G_RS05005, WP_000918470.1, WP_001192814.1, A15G_RS02425, WP_001219312.1, A15G_RS04885